glycolysis IV (plant cytosol) in an organism or community that the file does not name
Subsystem of MGYG000308428.gff (ParkinsonLab/ChickenGIT_modeling), a genome-scale metabolic model of an organism or community that the file does not name. It holds 37 reactions and 10 genes.

- 2-Phospho-D-glycerate <-> H2O + Phosphoenolpyruvate in the cytosol. 2-phospho-D-glycerate hydro-lyase (phosphoenolpyruvate-forming) (EC 4.2.1.11), encoded by MGYG000308428_33_1778_468.
- H+ + ADP + Phosphoenolpyruvate -> ATP + Pyruvate in the cytosol. ATP:pyruvate 2-O-phosphotransferase (EC 2.7.1.40), encoded by MGYG000308428_35_1679_240.
- H+ + Phosphoenolpyruvate + GDP -> Pyruvate + GTP in the cytosol. GTP:pyruvate 2-O-phosphotransferase (EC 2.7.1.40), encoded by MGYG000308428_35_1679_240.
- H+ + Phosphoenolpyruvate + CDP -> Pyruvate + CTP in the cytosol. CTP:pyruvate 2-O-phosphotransferase (EC 2.7.1.40), encoded by MGYG000308428_35_1679_240.
- CTP + D-fructose-6-phosphate -> H+ + CDP + D-fructose-1,6-bisphosphate in the cytosol. CTP:D-fructose-6-phosphate 1-phosphotransferase (EC 2.7.1.11), encoded by MGYG000308428_28_14443_15420.
- D-fructose-1,6-bisphosphate <-> Glyceraldehyde3-phosphate + Glycerone-phosphate in the cytosol. D-fructose-1,6-bisphosphate D-glyceraldehyde-3-phosphate-lyase (glycerone-phosphate-forming) (EC 4.1.2.13, 4.1.2.7), encoded by MGYG000308428_1_5312_4371.
- Glyceraldehyde3-phosphate <-> Glycerone-phosphate in the cytosol. D-glyceraldehyde-3-phosphate aldose-ketose-isomerase (EC 5.3.1.1), encoded by MGYG000308428_33_5103_4390.
- Sedoheptulose 1,7-bisphosphate <-> Glycerone-phosphate + D-Erythrose4-phosphate in the cytosol. Sedoheptulose 1,7-bisphosphate D-glyceraldehyde-3-phosphate-lyase (EC 4.1.2.13, 4.1.2.7), encoded by MGYG000308428_1_5312_4371.
- D-fructose-1-phosphate <-> Glycerone-phosphate + D-Glyceraldehyde in the cytosol. D-Fructose 1-phosphate D-glyceraldehyde-3-phosphate-lyase (EC 4.1.2.13, 4.1.2.7), encoded by MGYG000308428_1_5312_4371.
- 1,6-di-O-phosphonato-beta-D-fructofuranose <-> Glyceraldehyde3-phosphate + Glycerone-phosphate in the cytosol. beta-D-fructose-1,6-bisphosphate D-glyceraldehyde-3-phosphate-lyase (glycerone-phosphate-forming) (EC 4.1.2.13, 4.1.2.7), encoded by MGYG000308428_1_5312_4371.
- H2O + NADP + Glyceraldehyde3-phosphate -> 2 H+ + NADPH + 3-Phosphoglycerate in the cytosol. D-glyceraldehyde 3-phosphate:NADP+ oxidoreductase (EC 1.2.1.9), encoded by MGYG000308428_58_14033_15457.
- ATP + 3-Phosphoglycerate <-> ADP + 1,3-Bisphospho-D-glycerate in the cytosol. ATP:3-phospho-D-glycerate 1-phosphotransferase (EC 2.7.2.3), encoded by MGYG000308428_33_6811_5639.
- Phosphate + NAD + Glyceraldehyde3-phosphate <-> H+ + NADH + 1,3-Bisphospho-D-glycerate in the cytosol. D-Glyceraldehyde-3-phosphate:NAD+ oxidoreductase(phosphorylating) (EC 1.2.1.12), encoded by MGYG000308428_33_7892_6909.
- 2-Phospho-D-glycerate <-> 3-Phosphoglycerate in the cytosol. 2-Phospho-D-glycerate 2,3-phosphomutase (EC 5.4.2.12), encoded by MGYG000308428_33_4294_2771.
- CTP + Sedoheptulose7-phosphate -> H+ + CDP + Sedoheptulose 1,7-bisphosphate in the cytosol. CTP:Sedoheptulose 7-phosphate 1-phosphotransferase (EC 2.7.1.11), encoded by MGYG000308428_28_14443_15420.
- CTP + D-Tagatose 6-phosphate -> H+ + CDP + D-Tagatose 1,6-biphosphate in the cytosol. CTP:D-Tagatose 6-phosphate 1-phosphotransferase (EC 2.7.1.11), encoded by MGYG000308428_28_14443_15420.
- CTP + 6-O-phosphonato-beta-D-fructofuranose -> H+ + CDP + 1,6-di-O-phosphonato-beta-D-fructofuranose in the cytosol. CTP:D-fructose-6-phosphate 1-phosphotransferase (EC 2.7.1.11), encoded by MGYG000308428_28_14443_15420.
- H+ + UDP + Phosphoenolpyruvate -> Pyruvate + UTP in the cytosol. UTP:pyruvate 2-O-phosphotransferase (EC 2.7.1.40), encoded by MGYG000308428_35_1679_240.
- UTP + D-fructose-6-phosphate -> H+ + UDP + D-fructose-1,6-bisphosphate in the cytosol. UTP:D-fructose-6-phosphate 1-phosphotransferase (EC 2.7.1.11), encoded by MGYG000308428_28_14443_15420.
- UTP + Sedoheptulose7-phosphate -> H+ + UDP + Sedoheptulose 1,7-bisphosphate in the cytosol. UTP:Sedoheptulose 7-phosphate 1-phosphotransferase (EC 2.7.1.11), encoded by MGYG000308428_28_14443_15420.
- UTP + D-Tagatose 6-phosphate -> H+ + UDP + D-Tagatose 1,6-biphosphate in the cytosol. UTP:D-Tagatose 6-phosphate 1-phosphotransferase (EC 2.7.1.11), encoded by MGYG000308428_28_14443_15420.
- UTP + 6-O-phosphonato-beta-D-fructofuranose -> H+ + UDP + 1,6-di-O-phosphonato-beta-D-fructofuranose in the cytosol. UTP:D-fructose-6-phosphate 1-phosphotransferase (EC 2.7.1.11), encoded by MGYG000308428_28_14443_15420.
- H+ + Phosphoenolpyruvate + IDP -> Pyruvate + ITP in the cytosol. ITP:pyruvate 2-O-phosphotransferase (EC 2.7.1.40), encoded by MGYG000308428_35_1679_240.
- ITP + D-fructose-6-phosphate -> H+ + IDP + D-fructose-1,6-bisphosphate in the cytosol. ITP:D-fructose-6-phosphate 1-phosphotransferase (EC 2.7.1.11), encoded by MGYG000308428_28_14443_15420.
- ITP + Sedoheptulose7-phosphate -> H+ + IDP + Sedoheptulose 1,7-bisphosphate in the cytosol. ITP:Sedoheptulose 7-phosphate 1-phosphotransferase (EC 2.7.1.11), encoded by MGYG000308428_28_14443_15420.
- ITP + D-Tagatose 6-phosphate -> H+ + IDP + D-Tagatose 1,6-biphosphate in the cytosol. ITP:D-Tagatose 6-phosphate 1-phosphotransferase (EC 2.7.1.11), encoded by MGYG000308428_28_14443_15420.
- ITP + 6-O-phosphonato-beta-D-fructofuranose -> H+ + IDP + 1,6-di-O-phosphonato-beta-D-fructofuranose in the cytosol. ITP:D-fructose-6-phosphate 1-phosphotransferase (EC 2.7.1.11), encoded by MGYG000308428_28_14443_15420.
- H+ + Phosphoenolpyruvate + dADP -> Pyruvate + dATP in the cytosol. dATP:pyruvate 2-O-phosphotransferase (EC 2.7.1.40), encoded by MGYG000308428_35_1679_240.
- H+ + Phosphoenolpyruvate + dGDP -> Pyruvate + dGTP in the cytosol. dGTP:pyruvate 2-O-phosphotransferase (EC 2.7.1.40), encoded by MGYG000308428_35_1679_240.
- H+ + Phosphoenolpyruvate + NDP -> Pyruvate + NTP in the cytosol. NTP:pyruvate O2-phosphotransferase (EC 2.7.1.40), encoded by MGYG000308428_35_1679_240.
- ATP + D-fructose-6-phosphate -> H+ + ADP + D-fructose-1,6-bisphosphate in the cytosol. ATP:D-fructose-6-phosphate 1-phosphotransferase (EC 2.7.1.11), encoded by MGYG000308428_28_14443_15420.
- PPi + D-fructose-6-phosphate -> Phosphate + H+ + D-fructose-1,6-bisphosphate in the cytosol. diphosphate:D-fructose-6-phosphate 1-phosphotransferase (EC 2.7.1.90), encoded by MGYG000308428_28_14452_15516.
- ATP + Sedoheptulose7-phosphate -> H+ + ADP + Sedoheptulose 1,7-bisphosphate in the cytosol. ATP:Sedoheptulose 7-phosphate 1-phosphotransferase (EC 2.7.1.11), encoded by MGYG000308428_28_14443_15420.
- ATP + D-Tagatose 6-phosphate -> H+ + ADP + D-Tagatose 1,6-biphosphate in the cytosol. ATP:D-tagatose-6-phosphate 1-phosphotransferase (EC 2.7.1.11), encoded by MGYG000308428_28_14443_15420.
- 3-Phospho-D-erythronate <-> H2O + Phosphoenol-4-deoxy-3-tetrulosonate in the cytosol. 3-Phospho-D-erythronate hydro-lyase (EC 4.2.1.11), encoded by MGYG000308428_33_1778_468.
- PPi + 6-O-phosphonato-beta-D-fructofuranose -> Phosphate + H+ + 1,6-di-O-phosphonato-beta-D-fructofuranose in the cytosol. diphosphate:beta-D-fructose-6-phosphate 1-phosphotransferase (EC 2.7.1.90), encoded by MGYG000308428_28_14452_15516.
- ATP + 6-O-phosphonato-beta-D-fructofuranose -> H+ + ADP + 1,6-di-O-phosphonato-beta-D-fructofuranose in the cytosol. ATP:D-fructose-6-phosphate 1-phosphotransferase (EC 2.7.1.11), encoded by MGYG000308428_28_14443_15420.